Murein Recycling in an organism or community that the file does not name
Subsystem of E3M17 (sirno/niche_expansion_data), a genome-scale metabolic model of an organism or community that the file does not name. It holds 27 reactions and 21 genes.
The model file names no subsystems; reactions are grouped by the subsystem or pathway that their identifiers have in BiGG, VMH, KEGG or MetaCyc, so a group may be only a fragment of its pathway.

1. Murein D,D-endopeptidase (murein4px4px4p) (periplasm) (MDDEP4pp)
   H2O + Three disacharide linked murein units (tetrapeptide crosslinked tetrapeptide (A2pm->D-ala) & tetrapeptide corsslinked tetrapeptide (A2pm->D-ala)) (middle of chain) => Three disacharide linked murein units (tetrapeptide crosslinked tetrapeptide (A2pm->D-ala), one uncrosslinked tetrapaptide) (middle of chain)  (periplasm)

2. Murein lytic transglycosylase (murein4px4p4p) (periplasm) (MLTGY4pp)
   Three disacharide linked murein units (tetrapeptide crosslinked tetrapeptide (A2pm->D-ala), one uncrosslinked tetrapaptide) (middle of chain) => N-Acetyl-D-glucosamine(anhydrous)N-Acetylmuramyl-tetrapeptide + Two disacharide linked murein units, tetrapeptide corsslinked tetrapeptide (A2pm->D-ala) (middle of chain)  (periplasm)
   Genes: SEED_fig_6666666_289144_peg_1549 or SEED_fig_6666666_289144_peg_1946 or SEED_fig_6666666_289144_peg_3222 or SEED_fig_6666666_289144_peg_3427 or SEED_fig_6666666_289144_peg_3951

3. N-Acetyl-D-glucosamine(anhydrous)N-Acetylmuramyl-tetrapeptide amidase (periplasm) (AGM4PApp)
   N-Acetyl-D-glucosamine(anhydrous)N-Acetylmuramyl-tetrapeptide + H2O => L-alanine-D-glutamate-meso-2,6-diaminoheptanedioate-D-alanine + N-Acetyl-D-glucosamine(anhydrous)N-Acetylmuramic acid  (periplasm)
   Genes: SEED_fig_6666666_289144_peg_2748

4. Tetrapeptide (LalaDgluMdapDala) transport via ABC system (periplasm) (4PEPTabcpp)
   ATP [cytosol] + H2O [cytosol] + L-alanine-D-glutamate-meso-2,6-diaminoheptanedioate-D-alanine [periplasm] => L-alanine-D-glutamate-meso-2,6-diaminoheptanedioate-D-alanine [cytosol] + ADP [cytosol] + H+ [cytosol] + Phosphate [cytosol]
   Genes: (SEED_fig_6666666_289144_peg_3958 and SEED_fig_6666666_289144_peg_3959) or (SEED_fig_6666666_289144_peg_3956 and SEED_fig_6666666_289144_peg_3958 and SEED_fig_6666666_289144_peg_3959) or (SEED_fig_6666666_289144_peg_3957 and SEED_fig_6666666_289144_peg_3958 and SEED_fig_6666666_289144_peg_3959)

5. UDP-N-acetylmuramate:L-alanyl-gamma-D-glutamyl-meso-diaminopimelate-D-alanine ligase (UM4PL)
   L-alanine-D-glutamate-meso-2,6-diaminoheptanedioate-D-alanine + ATP + UDP-N-acetylmuramate => ADP + H+ + Phosphate + UDP-N-acetylmuramoyl-L-alanyl-D-gamma-glutamyl-meso-2,6-diaminopimelate-D-alanine  (cytosol)
   Genes: SEED_fig_6666666_289144_peg_3199

6. UDP-N-acetylmuramoyl-L-alanyl-D-gamma-glutamyl-meso-2,6-diaminopimelate-D-alanine L,D-carboxypeptidase (UM4PCP)
   H2O + UDP-N-acetylmuramoyl-L-alanyl-D-gamma-glutamyl-meso-2,6-diaminopimelate-D-alanine => D-Alanine + UDP-N-acetylmuramoyl-L-alanyl-D-gamma-glutamyl-meso-2,6-diaminopimelate  (cytosol)

7. GlcNAc-anhMurNAc transport in via proton symport (periplasm) (AGMt2pp)
   N-Acetyl-D-glucosamine(anhydrous)N-Acetylmuramic acid [periplasm] + H+ [periplasm] => N-Acetyl-D-glucosamine(anhydrous)N-Acetylmuramic acid [cytosol] + H+ [cytosol]
   Genes: SEED_fig_6666666_289144_peg_1978

8. N-Acetyl-D-glucosamine(anhydrous)N-Acetylmuramyl beta -1,4-N-acetylglucosaminidase (AGMH)
   N-Acetyl-D-glucosamine(anhydrous)N-Acetylmuramic acid + H2O => N-Acetyl-D-glucosamine + 1,6-anhydrous-N-Acetylmuramate  (cytosol)
   Genes: SEED_fig_6666666_289144_peg_1561

9. N-acetylglucosamine kinase (ACGAMK), EC 2.7.1.59
   N-Acetyl-D-glucosamine + ATP => N-Acetyl-D-glucosamine 6-phosphate + ADP + H+  (cytosol)

10. 1,6-anhydrous-N-Acetylmuramate kinase (ANHMK)
   1,6-anhydrous-N-Acetylmuramate + ATP + H2O => N-acetylmuramate 6-phosphate + ADP + H+  (cytosol)
   Genes: SEED_fig_6666666_289144_peg_3099

11. GlcNAc-anhMurNAc tetrapeptide transport in via proton symport (periplasm) (AGM4Pt2pp)
   N-Acetyl-D-glucosamine(anhydrous)N-Acetylmuramyl-tetrapeptide [periplasm] + H+ [periplasm] => N-Acetyl-D-glucosamine(anhydrous)N-Acetylmuramyl-tetrapeptide [cytosol] + H+ [cytosol]
   Genes: SEED_fig_6666666_289144_peg_1978

12. N-Acetyl-D-glucosamine(anhydrous)N-Acetylmuramyl-tetrapeptide amidase (AGM4PA)
   N-Acetyl-D-glucosamine(anhydrous)N-Acetylmuramyl-tetrapeptide + H2O => L-alanine-D-glutamate-meso-2,6-diaminoheptanedioate-D-alanine + N-Acetyl-D-glucosamine(anhydrous)N-Acetylmuramic acid  (cytosol)
   Genes: SEED_fig_6666666_289144_peg_1981

13. N-Acetyl-D-glucosamine(anhydrous)N-Acetylmuramyl-tetrapeptide beta -1,4-N-acetylglucosaminidase (AGM4PH)
   N-Acetyl-D-glucosamine(anhydrous)N-Acetylmuramyl-tetrapeptide + H2O => N-Acetyl-D-glucosamine + 1,6-anhydrous-N-Acetylmuramyl-tetrapeptide  (cytosol)
   Genes: SEED_fig_6666666_289144_peg_1561

14. Anhydrous-N-Acetylmuramyl-tetrapeptide amidase (AM4PA)
   1,6-anhydrous-N-Acetylmuramyl-tetrapeptide + H2O => L-alanine-D-glutamate-meso-2,6-diaminoheptanedioate-D-alanine + 1,6-anhydrous-N-Acetylmuramate  (cytosol)
   Genes: SEED_fig_6666666_289144_peg_1981

15. Murein D,D-endopeptidase (murein4px4p) (periplasm) (MDDEP1pp)
   H2O + Two disacharide linked murein units, tetrapeptide corsslinked tetrapeptide (A2pm->D-ala) (middle of chain) => Two linked disacharide tetrapeptide murein units (uncrosslinked, middle of chain)  (periplasm)

16. Murein lytic transglycosylase (murein4p4p) (periplasm) (MLTGY1pp)
   Two linked disacharide tetrapeptide murein units (uncrosslinked, middle of chain) => 2 N-Acetyl-D-glucosamine(anhydrous)N-Acetylmuramyl-tetrapeptide  (periplasm)
   Genes: SEED_fig_6666666_289144_peg_1549 or SEED_fig_6666666_289144_peg_1946 or SEED_fig_6666666_289144_peg_3222 or SEED_fig_6666666_289144_peg_3427 or SEED_fig_6666666_289144_peg_3951

17. Murein L,D-endopeptidase (murein3px3p) (periplasm) (MLDEP1pp)
   H2O + Two disacharide linked murein units, tripeptide crosslinked tripeptide (A2pm->A2pm) (middle of chain) => Two linked disacharide tripeptide murein units (uncrosslinked, middle of chain)  (periplasm)
   Genes: SEED_fig_6666666_289144_peg_1444 or SEED_fig_6666666_289144_peg_1960 or SEED_fig_6666666_289144_peg_2001 or SEED_fig_6666666_289144_peg_3070 or SEED_fig_6666666_289144_peg_3098 or SEED_fig_6666666_289144_peg_3131

18. Murein lytic transglycosylase (murein3p3p) (periplasm) (MLTGY3pp)
   Two linked disacharide tripeptide murein units (uncrosslinked, middle of chain) => 2 N-Acetyl-D-glucosamine(anhydrous)N-Acetylmuramyl-tripeptide  (periplasm)
   Genes: SEED_fig_6666666_289144_peg_1549 or SEED_fig_6666666_289144_peg_1946 or SEED_fig_6666666_289144_peg_3222 or SEED_fig_6666666_289144_peg_3427 or SEED_fig_6666666_289144_peg_3951

19. N-Acetyl-D-glucosamine(anhydrous)N-Acetylmuramyl-tripeptide amidase (periplasm) (AGM3PApp)
   N-Acetyl-D-glucosamine(anhydrous)N-Acetylmuramyl-tripeptide + H2O => L-alanine-D-glutamate-meso-2,6-diaminoheptanedioate + N-Acetyl-D-glucosamine(anhydrous)N-Acetylmuramic acid  (periplasm)
   Genes: SEED_fig_6666666_289144_peg_2748

20. Tripeptide (LalaDgluMdap) transport via ABC system (periplasm) (3PEPTabcpp)
   ATP [cytosol] + H2O [cytosol] + L-alanine-D-glutamate-meso-2,6-diaminoheptanedioate [periplasm] => L-alanine-D-glutamate-meso-2,6-diaminoheptanedioate [cytosol] + ADP [cytosol] + H+ [cytosol] + Phosphate [cytosol]
   Genes: SEED_fig_6666666_289144_peg_3958 and SEED_fig_6666666_289144_peg_3959

21. UDP-N-acetylmuramate:L-alanyl-gamma-D-glutamyl-meso-diaminopimelate ligase (UM3PL)
   L-alanine-D-glutamate-meso-2,6-diaminoheptanedioate + ATP + UDP-N-acetylmuramate => ADP + H+ + Phosphate + UDP-N-acetylmuramoyl-L-alanyl-D-gamma-glutamyl-meso-2,6-diaminopimelate  (cytosol)
   Genes: SEED_fig_6666666_289144_peg_3199

22. GlcNAc-anhMurNAc tripeptide transport in via proton symport (periplasm) (AGM3Pt2pp)
   N-Acetyl-D-glucosamine(anhydrous)N-Acetylmuramyl-tripeptide [periplasm] + H+ [periplasm] => N-Acetyl-D-glucosamine(anhydrous)N-Acetylmuramyl-tripeptide [cytosol] + H+ [cytosol]
   Genes: SEED_fig_6666666_289144_peg_1978

23. N-Acetyl-D-glucosamine(anhydrous)N-Acetylmuramyl-tripeptide amidase (AGM3PA)
   N-Acetyl-D-glucosamine(anhydrous)N-Acetylmuramyl-tripeptide + H2O => L-alanine-D-glutamate-meso-2,6-diaminoheptanedioate + N-Acetyl-D-glucosamine(anhydrous)N-Acetylmuramic acid  (cytosol)
   Genes: SEED_fig_6666666_289144_peg_1981

24. N-Acetyl-D-glucosamine(anhydrous)N-Acetylmuramyl-tripeptide beta -1,4-N-acetylglucosaminidase (AGM3PH)
   N-Acetyl-D-glucosamine(anhydrous)N-Acetylmuramyl-tripeptide + H2O => N-Acetyl-D-glucosamine + 1,6-anhydrous-N-Acetylmuramyl-tripeptide  (cytosol)
   Genes: SEED_fig_6666666_289144_peg_1561

25. Anhydrous-N-Acetylmuramyl-tripeptide amidase (AM3PA)
   1,6-anhydrous-N-Acetylmuramyl-tripeptide + H2O => L-alanine-D-glutamate-meso-2,6-diaminoheptanedioate + 1,6-anhydrous-N-Acetylmuramate  (cytosol)
   Genes: SEED_fig_6666666_289144_peg_1981

26. Murein L,D-endopeptidase (murein5px3p) (periplasm) (MLDEP2pp)
   H2O + Two disacharide linked murein units, pentapeptide corsslinked tripeptide (A2pm->A2pm) (middle of chain) => Two linked disacharide pentapeptide and tripeptide murein units (uncrosslinked, middle of chain)  (periplasm)
   Genes: SEED_fig_6666666_289144_peg_1444 or SEED_fig_6666666_289144_peg_1960 or SEED_fig_6666666_289144_peg_2001 or SEED_fig_6666666_289144_peg_3070 or SEED_fig_6666666_289144_peg_3098 or SEED_fig_6666666_289144_peg_3131

27. Murein lytic transglycosylase (murein4p3p) (periplasm) (MLTGY2pp)
   Two linked disacharide tetrapeptide and tripeptide murein units (uncrosslinked, middle of chain) => N-Acetyl-D-glucosamine(anhydrous)N-Acetylmuramyl-tripeptide + N-Acetyl-D-glucosamine(anhydrous)N-Acetylmuramyl-tetrapeptide  (periplasm)
   Genes: SEED_fig_6666666_289144_peg_1549 or SEED_fig_6666666_289144_peg_1946 or SEED_fig_6666666_289144_peg_3222 or SEED_fig_6666666_289144_peg_3427 or SEED_fig_6666666_289144_peg_3951

Genes: SEED_fig_6666666_289144_peg_3958, SEED_fig_6666666_289144_peg_3959, SEED_fig_6666666_289144_peg_3956, SEED_fig_6666666_289144_peg_3957, SEED_fig_6666666_289144_peg_1981, SEED_fig_6666666_289144_peg_2748, SEED_fig_6666666_289144_peg_1561, SEED_fig_6666666_289144_peg_1978, SEED_fig_6666666_289144_peg_3099, SEED_fig_6666666_289144_peg_1444, SEED_fig_6666666_289144_peg_1960, SEED_fig_6666666_289144_peg_2001, SEED_fig_6666666_289144_peg_3070, SEED_fig_6666666_289144_peg_3098, SEED_fig_6666666_289144_peg_3131, SEED_fig_6666666_289144_peg_1549, SEED_fig_6666666_289144_peg_1946, SEED_fig_6666666_289144_peg_3222, SEED_fig_6666666_289144_peg_3427, SEED_fig_6666666_289144_peg_3951, SEED_fig_6666666_289144_peg_3199